A KEGG organism pathway
Organism: Chlamydia psittaci 02DC15 (Prokaryotes > Bacteria > Chlamydiota > Chlamydia)
Genes are placed on KEGG's reference pathway by orthology. The organism may not use every step.
Only part of this genome's gene assignments is listed here.

[Reaction sequence 1]
Step 1: L-Glutamate => L-Glutamyl-tRNA(Glu). tRNA(Glu) + L-Glutamate + ATP <=> L-Glutamyl-tRNA(Glu) + Diphosphate + AMP (R05578, EC 6.1.1.17). Catalysed by glutamyl-tRNA synthetase: gltX (CPS0B_0208).
Step 2: L-Glutamyl-tRNA(Glu) => (S)-4-Amino-5-oxopentanoate. L-Glutamyl-tRNA(Glu) + NADPH + H+ <=> (S)-4-Amino-5-oxopentanoate + tRNA(Glu) + NADP+ (R04109, EC 1.2.1.70). Catalysed by glutamyl-tRNA reductase: CPS0B_0034.
Step 3: (S)-4-Amino-5-oxopentanoate => 5-Aminolevulinate. 5-Aminolevulinate <=> (S)-4-Amino-5-oxopentanoate (R02272, EC 5.4.3.8). Catalysed by glutamate-1-semialdehyde 2,1-aminomutase: CPS0B_0682.
Step 4: 5-Aminolevulinate => Porphobilinogen. 2 5-Aminolevulinate <=> Porphobilinogen + 2 H2O (R00036, EC 4.2.1.24). Catalysed by porphobilinogen synthase: hemB (CPS0B_0001).
Step 5: Porphobilinogen => Hydroxymethylbilane. 4 Porphobilinogen + H2O <=> Hydroxymethylbilane + 4 Ammonia (R00084, EC 2.5.1.61). Catalysed by hydroxymethylbilane synthase: CPS0B_0374.
Step 6: Hydroxymethylbilane => Uroporphyrinogen III. Hydroxymethylbilane <=> Uroporphyrinogen III + H2O (R03165, EC 4.2.1.75). Catalysed by uroporphyrinogen-III synthase: CPS0B_0251.
Step 7: Uroporphyrinogen III => Coproporphyrinogen III. Uroporphyrinogen III <=> Coproporphyrinogen III + 4 CO2 (R03197, EC 4.1.1.37). Catalysed by uroporphyrinogen decarboxylase: CPS0B_0933.
Step 8: Coproporphyrinogen III => Protoporphyrinogen IX. Coproporphyrinogen III + 2 S-Adenosyl-L-methionine <=> Protoporphyrinogen IX + 2 CO2 + 2 L-Methionine + 2 5'-Deoxyadenosine (R06895, EC 1.3.98.3). Catalysed by oxygen-independent coproporphyrinogen III oxidase: hemN (CPS0B_0934).
Step 9: Protoporphyrinogen IX => Protoporphyrin. Protoporphyrinogen IX + 3 Oxygen <=> Protoporphyrin + 3 Hydrogen peroxide (R03222, EC 1.3.3.4). Catalysed by protoporphyrinogen/coproporphyrinogen III oxidase: hemG (CPS0B_0935).
Step 10: Protoporphyrin => Heme. Protoporphyrin + Fe2+ <=> Heme + 2 H+ (R00310, EC 4.98.1.1). Catalysed by protoporphyrin/coproporphyrin ferrochelatase: hemH (CPS0B_0156).

[Reaction sequence 2]
Step 1: UMP <=> UDP. ATP + UMP <=> ADP + UDP (R00158, EC 2.7.4.22). Catalysed by uridylate kinase: pyrH (CPS0B_0055).
Step 2: UDP <=> UTP. ATP + UDP <=> ADP + UTP (R00156, EC 2.7.4.6). Catalysed by nucleoside-diphosphate kinase: CPS0B_0137.
Step 3: UTP => CTP. ATP + UTP + Ammonia <=> ADP + Orthophosphate + CTP (R00571, EC 6.3.4.2). Catalysed by CTP synthase: pyrG (CPS0B_0642). Alternatively: ATP + UTP + L-Glutamine + H2O <=> ADP + Orthophosphate + CTP + L-Glutamate (R00573, EC 6.3.4.2). Catalysed by CTP synthase: pyrG.
Step 4: CTP <=> CDP. ATP + CDP <=> ADP + CTP (R00570, EC 2.7.4.6). Catalysed by nucleoside-diphosphate kinase: CPS0B_0137.

[Reaction sequence 3]
Step 1: Pimeloyl-[acyl-carrier protein] => 8-Amino-7-oxononanoate. Pimeloyl-[acyl-carrier protein] + L-Alanine <=> 8-Amino-7-oxononanoate + Acyl-carrier protein + CO2 (R10124, EC 2.3.1.47). Catalysed by 8-amino-7-oxononanoate synthase: CPS0B_0771, CPS0B_1105.
Step 2: New starting compound: Pimeloyl-CoA => 8-Amino-7-oxononanoate. Pimeloyl-CoA + L-Alanine <=> 8-Amino-7-oxononanoate + CoA + CO2 (R03210, EC 2.3.1.47). Catalysed by 8-amino-7-oxononanoate synthase: CPS0B_0771, CPS0B_1105.
Step 3: 8-Amino-7-oxononanoate => 7,8-Diaminononanoate. S-Adenosyl-L-methionine + 8-Amino-7-oxononanoate <=> S-Adenosyl-4-methylthio-2-oxobutanoate + 7,8-Diaminononanoate (R03231, EC 2.6.1.62). Catalysed by adenosylmethionine---8-amino-7-oxononanoate aminotransferase: bioA (CPS0B_0773).
Step 4: 7,8-Diaminononanoate => Dethiobiotin. ATP + 7,8-Diaminononanoate + CO2 <=> ADP + Orthophosphate + Dethiobiotin (R03182, EC 6.3.3.3). Catalysed by dethiobiotin synthetase: bioD (CPS0B_0772).
Step 5: Dethiobiotin => Biotin. Dethiobiotin + Sulfur donor + 2 S-Adenosyl-L-methionine + 2 e- + 2 H+ <=> Biotin + 2 L-Methionine + 2 5'-Deoxyadenosine (R01078, EC 2.8.1.6). Catalysed by biotin synthase: bioB (CPS0B_0770).

[Reaction sequence 4 (genes listed for only part of it)]
Step 1: GTP => 2,5-Diamino-6-(5-phospho-D-ribosylamino)pyrimidin-4(3H)-one. GTP + 4 H2O <=> Formate + 2,5-Diamino-6-(5-phospho-D-ribosylamino)pyrimidin-4(3H)-one + 2 Orthophosphate (R00425, EC 3.5.4.25). Catalysed by 3,4-dihydroxy 2-butanone 4-phosphate synthase / GTP cyclohydrolase II: ribB (CPS0B_0958).
Step 2: 2,5-Diamino-6-(5-phospho-D-ribosylamino)pyrimidin-4(3H)-one => 5-Amino-6-(5'-phosphoribosylamino)uracil. 2,5-Diamino-6-(5-phospho-D-ribosylamino)pyrimidin-4(3H)-one + H2O <=> 5-Amino-6-(5'-phosphoribosylamino)uracil + Ammonia (R03459, EC 3.5.4.26). Catalysed by diaminohydroxyphosphoribosylaminopyrimidine deaminase / 5-amino-6-(5-phosphoribosylamino)uracil reductase: ribD (CPS0B_0959).
Step 3: 5-Amino-6-(5'-phosphoribosylamino)uracil => 5-Amino-6-(5'-phospho-D-ribitylamino)uracil. 5-Amino-6-(5'-phospho-D-ribitylamino)uracil + NADP+ <=> 5-Amino-6-(5'-phosphoribosylamino)uracil + NADPH + H+ (R03458, EC 1.1.1.193). Catalysed by diaminohydroxyphosphoribosylaminopyrimidine deaminase / 5-amino-6-(5-phosphoribosylamino)uracil reductase: ribD.
Step 4: 5-Amino-6-(5'-phospho-D-ribitylamino)uracil => 5-Amino-6-(1-D-ribitylamino)uracil. Reaction R07280.
Step 5: New starting compound: D-Ribulose 5-phosphate => L-3,4-Dihydroxybutan-2-one 4-phosphate. D-Ribulose 5-phosphate <=> L-3,4-Dihydroxybutan-2-one 4-phosphate + Formate (R07281, EC 4.1.99.12). Catalysed by 3,4-dihydroxy 2-butanone 4-phosphate synthase / GTP cyclohydrolase II: ribB.
Step 6: 5-Amino-6-(1-D-ribitylamino)uracil + L-3,4-Dihydroxybutan-2-one 4-phosphate => 6,7-Dimethyl-8-(D-ribityl)lumazine. 5-Amino-6-(1-D-ribitylamino)uracil + L-3,4-Dihydroxybutan-2-one 4-phosphate <=> 6,7-Dimethyl-8-(D-ribityl)lumazine + 2 H2O + Orthophosphate (R04457, EC 2.5.1.78). Catalysed by 6,7-dimethyl-8-ribityllumazine synthase: ribH (CPS0B_0957).
Step 7: 6,7-Dimethyl-8-(D-ribityl)lumazine => Riboflavin. 2 6,7-Dimethyl-8-(D-ribityl)lumazine <=> Riboflavin + 5-Amino-6-(1-D-ribitylamino)uracil (R00066, EC 2.5.1.9). Catalysed by riboflavin synthase: ribE (CPS0B_0241).
Step 8: Riboflavin => FMN. ATP + Riboflavin <=> ADP + FMN (R00549, EC 2.7.1.26). Catalysed by riboflavin kinase / FMN adenylyltransferase: ribF (CPS0B_0505).
Step 9: FMN => FAD. ATP + FMN <=> Diphosphate + FAD (R00161, EC 2.7.7.2). Catalysed by riboflavin kinase / FMN adenylyltransferase: ribF.

[Reaction sequence 5 (genes listed for only part of it)]
Step 1: Malonyl-[acyl-carrier protein] => Malonyl-[acp] methyl ester. Reaction R09543.
Step 2: Malonyl-[acp] methyl ester => 3-Ketoglutaryl-[acp] methyl ester. Malonyl-[acp] methyl ester + Malonyl-[acyl-carrier protein] <=> 3-Ketoglutaryl-[acp] methyl ester + CO2 + Acyl-carrier protein (R10115, EC 2.3.1.179). Catalysed by 3-oxoacyl-[acyl-carrier-protein] synthase II: fabF (CPS0B_0905).
Step 3: 3-Ketoglutaryl-[acp] methyl ester => 3-Hydroxyglutaryl-[acp] methyl ester. 3-Ketoglutaryl-[acp] methyl ester + NADPH + H+ <=> 3-Hydroxyglutaryl-[acp] methyl ester + NADP+ (R10116, EC 1.1.1.100). Catalysed by 3-oxoacyl-[acyl-carrier protein] reductase: fabG (CPS0B_0530), CPS0B_0769.
Step 4: 3-Hydroxyglutaryl-[acp] methyl ester => Enoylglutaryl-[acp] methyl ester. 3-Hydroxyglutaryl-[acp] methyl ester <=> Enoylglutaryl-[acp] methyl ester + H2O (R10117, EC 4.2.1.59). Catalysed by 3-hydroxyacyl-[acyl-carrier-protein] dehydratase: fabZ (CPS0B_0103).
Step 5: Enoylglutaryl-[acp] methyl ester => Glutaryl-[acp] methyl ester. Enoylglutaryl-[acp] methyl ester + NADPH + H+ <=> Glutaryl-[acp] methyl ester + NADP+ (R10118, EC 1.3.1.10). Catalysed by enoyl-[acyl-carrier protein] reductase I: CPS0B_0424.
Step 6: Glutaryl-[acp] methyl ester => 3-Ketopimeloyl-[acp] methyl ester. Glutaryl-[acp] methyl ester + Malonyl-[acyl-carrier protein] <=> 3-Ketopimeloyl-[acp] methyl ester + CO2 + Acyl-carrier protein (R10119, EC 2.3.1.179). Catalysed by 3-oxoacyl-[acyl-carrier-protein] synthase II: fabF.
Step 7: 3-Ketopimeloyl-[acp] methyl ester => 3-Hydroxypimeloyl-[acp] methyl ester. 3-Ketopimeloyl-[acp] methyl ester + NADPH + H+ <=> 3-Hydroxypimeloyl-[acp] methyl ester + NADP+ (R10120, EC 1.1.1.100). Catalysed by 3-oxoacyl-[acyl-carrier protein] reductase: fabG, CPS0B_0769.
Step 8: 3-Hydroxypimeloyl-[acp] methyl ester => Enoylpimeloyl-[acp] methyl ester. 3-Hydroxypimeloyl-[acp] methyl ester <=> Enoylpimeloyl-[acp] methyl ester + H2O (R10121, EC 4.2.1.59). Catalysed by 3-hydroxyacyl-[acyl-carrier-protein] dehydratase: fabZ.
Step 9: Enoylpimeloyl-[acp] methyl ester => Pimeloyl-[acyl-carrier protein] methyl ester. Enoylpimeloyl-[acp] methyl ester + NADPH + H+ <=> Pimeloyl-[acyl-carrier protein] methyl ester + NADP+ (R10122, EC 1.3.1.10). Catalysed by enoyl-[acyl-carrier protein] reductase I: CPS0B_0424.
Step 10: Pimeloyl-[acyl-carrier protein] methyl ester => Pimeloyl-[acyl-carrier protein]. Reaction R09725.

[Reaction sequence 6 (genes listed for only part of it)]
Step 1: L-Glutamyl-tRNA(Glu) => (S)-4-Amino-5-oxopentanoate. Reaction R04109 (CPS0B_0034), as in step 2 of reaction sequence 1.
Step 2: (S)-4-Amino-5-oxopentanoate => 5-Aminolevulinate. Reaction R02272 (CPS0B_0682), as in step 3 of reaction sequence 1.
Step 3: 5-Aminolevulinate => Porphobilinogen. Reaction R00036 (hemB), as in step 4 of reaction sequence 1.
Step 4: Porphobilinogen => Hydroxymethylbilane. Reaction R00084 (CPS0B_0374), as in step 5 of reaction sequence 1.
Step 5: Hydroxymethylbilane => Uroporphyrinogen III. Reaction R03165 (CPS0B_0251), as in step 6 of reaction sequence 1.
Step 6: Uroporphyrinogen III => Coproporphyrinogen III. Reaction R03197 (CPS0B_0933), as in step 7 of reaction sequence 1.
Step 7: Coproporphyrinogen III => Coproporphyrin III. Coproporphyrinogen III + 3 Oxygen <=> Coproporphyrin III + 3 Hydrogen peroxide (R04178, EC 1.3.3.15). Catalysed by protoporphyrinogen/coproporphyrinogen III oxidase: hemG.
Step 8: Coproporphyrin III => Fe-coproporphyrin III. Fe-coproporphyrin III + 2 H+ <=> Coproporphyrin III + Fe2+ (R11329, EC 4.99.1.9). Catalysed by protoporphyrin/coproporphyrin ferrochelatase: hemH.
Step 9: Fe-coproporphyrin III => Heme. Reaction R11522.

[Reaction sequence 7 (genes listed for only part of it)]
Step 1: GTP => 2,5-Diamino-6-(5-phospho-D-ribosylamino)pyrimidin-4(3H)-one. Reaction R00425 (ribB), as in step 1 of reaction sequence 4.
Step 2: 2,5-Diamino-6-(5-phospho-D-ribosylamino)pyrimidin-4(3H)-one => Dihydroneopterin phosphate. Reaction R11072.
Step 3: Dihydroneopterin phosphate => 7,8-Dihydroneopterin. Reaction R04621.
Step 4: 7,8-Dihydroneopterin => 6-(Hydroxymethyl)-7,8-dihydropterin. 7,8-Dihydroneopterin <=> Glycolaldehyde + 6-(Hydroxymethyl)-7,8-dihydropterin (R03504, EC 4.1.2.25). Catalysed by 7,8-dihydroneopterin aldolase/epimerase/oxygenase: folB (CPS0B_1068).
Step 5: 6-(Hydroxymethyl)-7,8-dihydropterin => 6-Hydroxymethyl-7,8-dihydropterin diphosphate. ATP + 6-(Hydroxymethyl)-7,8-dihydropterin <=> AMP + 6-Hydroxymethyl-7,8-dihydropterin diphosphate (R03503, EC 2.7.6.3). Catalysed by 2-amino-4-hydroxy-6-hydroxymethyldihydropteridine diphosphokinase / dihydropteroate synthase: folK (CPS0B_1067).
Step 6: From the product of step 4: 6-(Hydroxymethyl)-7,8-dihydropterin => Dihydropteroate. 6-(Hydroxymethyl)-7,8-dihydropterin + 4-Aminobenzoate <=> Dihydropteroate + H2O (R03066, EC 2.5.1.15). Catalysed by 2-amino-4-hydroxy-6-hydroxymethyldihydropteridine diphosphokinase / dihydropteroate synthase: folK.
Step 7: From the product of step 5: 6-Hydroxymethyl-7,8-dihydropterin diphosphate => Dihydropteroate. 6-Hydroxymethyl-7,8-dihydropterin diphosphate + 4-Aminobenzoate <=> Diphosphate + Dihydropteroate (R03067, EC 2.5.1.15). Catalysed by 2-amino-4-hydroxy-6-hydroxymethyldihydropteridine diphosphokinase / dihydropteroate synthase: folK.
Step 8: Dihydropteroate => Dihydrofolate. ATP + Dihydropteroate + L-Glutamate <=> ADP + Orthophosphate + Dihydrofolate (R02237, EC 6.3.2.12, 6.3.2.17). Catalysed by dihydrofolate synthase / folylpolyglutamate synthase: CPS0B_1065.
Step 9: Dihydrofolate <=> Tetrahydrofolate. Tetrahydrofolate + NAD+ <=> Dihydrofolate + NADH + H+ (R00936, EC 1.5.1.3). Catalysed by dihydrofolate reductase: CPS0B_1066. Alternatively: Tetrahydrofolate + NADP+ <=> Dihydrofolate + NADPH + H+ (R00939, EC 1.5.1.3). Catalysed by dihydrofolate reductase: CPS0B_1066.

[Reaction sequence 8 (genes listed for only part of it)]
Step 1: Tetrahydrofolate => 5,10-Methylenetetrahydrofolate. 5,10-Methylenetetrahydrofolate + Glycine + H2O <=> Tetrahydrofolate + L-Serine (R00945, EC 2.1.2.1). Catalysed by glycine hydroxymethyltransferase: CPS0B_0252.
Step 2: 5,10-Methylenetetrahydrofolate <=> 5,10-Methenyltetrahydrofolate. 5,10-Methylenetetrahydrofolate + NADP+ <=> 5,10-Methenyltetrahydrofolate + NADPH (R01220, EC 1.5.1.5). Catalysed by methylenetetrahydrofolate dehydrogenase (NADP+) / methenyltetrahydrofolate cyclohydrolase: CPS0B_0491.
Step 3: 5,10-Methenyltetrahydrofolate <=> 10-Formyltetrahydrofolate. 5,10-Methenyltetrahydrofolate + H2O <=> 10-Formyltetrahydrofolate + H+ (R01655, EC 3.5.4.9). Catalysed by methylenetetrahydrofolate dehydrogenase (NADP+) / methenyltetrahydrofolate cyclohydrolase: CPS0B_0491.
Step 4: 10-Formyltetrahydrofolate => Tetrahydrofolate. Reaction R00943.

[Reaction sequence 9 (genes listed for only part of it)]
Step 1: IMP => N6-(1,2-Dicarboxyethyl)-AMP. Reaction R01135.
Step 2: N6-(1,2-Dicarboxyethyl)-AMP => AMP. Reaction R01083.
Step 3: AMP => ADP. ATP + AMP <=> 2 ADP (R00127, EC 2.7.4.3). Catalysed by adenylate kinase: CPS0B_0582, CPS0B_1103.
Step 4: ADP => ATP. ATP + NDP <=> ADP + Nucleoside triphosphate (R00331, EC 2.7.4.6). Catalysed by nucleoside-diphosphate kinase: CPS0B_0137.

[Reaction sequence 10 (genes listed for only part of it)]
Step 1: Octanoyl-[acp] => [Lipoyl-carrier protein E2]-N6-octanoyl-L-lysine. Reaction R12427.
Step 2: [Lipoyl-carrier protein E2]-N6-octanoyl-L-lysine => Enzyme N6-(dihydrolipoyl)lysine. [Lipoyl-carrier protein E2]-N6-octanoyl-L-lysine + [Fe-S] cluster scaffold protein carrying a [4Fe-4S]2+ cluster + 2 S-Adenosyl-L-methionine + 2 Reduced [2Fe-2S] ferredoxin + 8 H+ <=> Enzyme N6-(dihydrolipoyl)lysine + [Fe-S] cluster scaffold protein + 2 Hydrogen sulfide + 4 Fe2+ + 2 L-Methionine + 2 5'-Deoxyadenosine + 2 Oxidized [2Fe-2S] ferredoxin (R12423, EC 2.8.1.8). Catalysed by lipoyl synthase: lipA (CPS0B_0999).
Step 3: From the substrate of step 1: Octanoyl-[acp] => [Glycine cleavage system H]-N6-octanoyl-L-lysine. Reaction R12428.
Step 4: [Glycine cleavage system H]-N6-octanoyl-L-lysine => Dihydrolipoylprotein. [Glycine cleavage system H]-N6-octanoyl-L-lysine + [Fe-S] cluster scaffold protein carrying a [4Fe-4S]2+ cluster + 2 S-Adenosyl-L-methionine + 2 Reduced [2Fe-2S] ferredoxin + 8 H+ <=> Dihydrolipoylprotein + [Fe-S] cluster scaffold protein + 2 Hydrogen sulfide + 4 Fe2+ + 2 L-Methionine + 2 5'-Deoxyadenosine + 2 Oxidized [2Fe-2S] ferredoxin (R12424, EC 2.8.1.8). Catalysed by lipoyl synthase: lipA.

[Further reactions]
* 4-Amino-5-hydroxymethyl-2-methylpyrimidine diphosphate + 2-(2-Carboxy-4-methylthiazol-5-yl)ethyl phosphate => Thiamin monophosphate. 4-Amino-5-hydroxymethyl-2-methylpyrimidine diphosphate + 2-(2-Carboxy-4-methylthiazol-5-yl)ethyl phosphate <=> Thiamin monophosphate + Diphosphate + CO2 (R10712, EC 2.5.1.3). Catalysed by thiamine-phosphate pyrophosphorylase: thiE (CPS0B_0231).
* Demethylmenaquinol => Menaquinol. Demethylmenaquinol + S-Adenosyl-L-methionine <=> Menaquinol + S-Adenosyl-L-homocysteine (R09736, EC 2.1.1.163). Catalysed by demethylmenaquinone methyltransferase / 2-methoxy-6-polyprenyl-1,4-benzoquinol methylase: CPS0B_0256.
* 4-Hydroxybenzoate + all-trans-Polyprenyl diphosphate => 4-Hydroxy-3-polyprenylbenzoate. all-trans-Polyprenyl diphosphate + 4-Hydroxybenzoate <=> 4-Hydroxy-3-polyprenylbenzoate + Diphosphate (R05000, EC 2.5.1.39). Catalysed by 4-hydroxybenzoate polyprenyltransferase: CPS0B_0561.
* 4-Hydroxy-3-polyprenylbenzoate => 2-Polyprenylphenol. 2-Polyprenylphenol + CO2 <=> 4-Hydroxy-3-polyprenylbenzoate (R04985, EC 4.1.1.98). Catalysed by flavin prenyltransferase: CPS0B_0562.
* 2-Methoxy-6-all-trans-polyprenyl-1,4-benzoquinol => 5-Methoxy-2-methyl-3-(all-trans-polyprenyl)benzene-1,4-diol. S-Adenosyl-L-methionine + 2-Methoxy-6-all-trans-polyprenyl-1,4-benzoquinol <=> S-Adenosyl-L-homocysteine + 5-Methoxy-2-methyl-3-(all-trans-polyprenyl)benzene-1,4-diol (R09737, EC 2.1.1.201). Catalysed by demethylmenaquinone methyltransferase / 2-methoxy-6-polyprenyl-1,4-benzoquinol methylase: CPS0B_0256.
* Orotate + 5-Phospho-alpha-D-ribose 1-diphosphate => Orotidine 5'-phosphate. Orotidine 5'-phosphate + Diphosphate <=> Orotate + 5-Phospho-alpha-D-ribose 1-diphosphate (R01870, EC 2.4.2.10). Catalysed by orotate phosphoribosyltransferase: CPS0B_0151.
* 3-[(1-Carboxyvinyl)oxy]benzoate => 6-Amino-6-deoxyfutalosine. S-Adenosyl-L-methionine + 3-[(1-Carboxyvinyl)oxy]benzoate + H2O <=> 6-Amino-6-deoxyfutalosine + L-Methionine + HCO3- (R10667, EC 2.5.1.120). Catalysed by aminodeoxyfutalosine synthase: CPS0B_0258.
* Dehypoxanthine futalosine => Cyclic dehypoxanthine futalosine. Dehypoxanthine futalosine + S-Adenosyl-L-methionine <=> Cyclic dehypoxanthine futalosine + 5'-Deoxyadenosine + L-Methionine (R08588, EC 1.21.98.1). Catalysed by cyclic dehypoxanthinyl futalosine synthase: CPS0B_0910.
* Dephospho-CoA => CoA. ATP + Dephospho-CoA <=> ADP + CoA (R00130, EC 2.7.1.24). Catalysed by dephospho-CoA kinase: coaE (CPS0B_0147).
* 8-Amino-7-(carboxyamino)nonanoate => Dethiobiotin. 8-Amino-7-(carboxyamino)nonanoate + ATP <=> Dethiobiotin + ADP + Orthophosphate (R12934, EC 6.3.3.3). Catalysed by dethiobiotin synthetase: bioD.
* 4-Methyl-5-(2-phosphooxyethyl)thiazole + 4-Amino-5-hydroxymethyl-2-methylpyrimidine diphosphate => Thiamin monophosphate. 4-Amino-5-hydroxymethyl-2-methylpyrimidine diphosphate + 4-Methyl-5-(2-phosphooxyethyl)thiazole <=> Diphosphate + Thiamin monophosphate (R03223, EC 2.5.1.3). Catalysed by thiamine-phosphate pyrophosphorylase: thiE.
* Dihydrofolate <=> Folate. Dihydrofolate + NAD+ <=> Folate + NADH + H+ (R02235, EC 1.5.1.3). Catalysed by dihydrofolate reductase: CPS0B_1066.
* Folate => Tetrahydrofolate. Tetrahydrofolate + 2 NAD+ <=> Folate + 2 NADH + 2 H+ (R00937, EC 1.5.1.3). Catalysed by dihydrofolate reductase: CPS0B_1066.
* Tetrahydrofolate <=> THF-L-glutamate. ATP + Tetrahydrofolate + L-Glutamate <=> ADP + Orthophosphate + THF-L-glutamate (R00942, EC 6.3.2.17). Catalysed by dihydrofolate synthase / folylpolyglutamate synthase: CPS0B_1065.
* Folate => Tetrahydrofolate. Tetrahydrofolate + 2 NADP+ <=> Folate + 2 NADPH + 2 H+ (R00940, EC 1.5.1.3). Catalysed by dihydrofolate reductase: CPS0B_1066.
* Dihydrofolate <=> Folate. Dihydrofolate + NADP+ <=> Folate + NADPH + H+ (R02236, EC 1.5.1.3). Catalysed by dihydrofolate reductase: CPS0B_1066.
* 5-(2-Hydroxyethyl)-4-methylthiazole => 4-Methyl-5-(2-phosphooxyethyl)thiazole. ATP + 5-(2-Hydroxyethyl)-4-methylthiazole <=> ADP + 4-Methyl-5-(2-phosphooxyethyl)thiazole (R04448, EC 2.7.1.50). Catalysed by hydroxyethylthiazole kinase: CPS0B_0232.
* Enzyme N6-(dihydrolipoyl)lysine <=> Enzyme N6-(lipoyl)lysine. Enzyme N6-(dihydrolipoyl)lysine + NAD+ <=> Enzyme N6-(lipoyl)lysine + NADH + H+ (R07618, EC 1.8.1.4). Catalysed by dihydrolipoyl dehydrogenase: lpdA (CPS0B_0998).
* L-Cysteine => [Enzyme]-S-sulfanylcysteine. [Enzyme]-cysteine + L-Cysteine <=> [Enzyme]-S-sulfanylcysteine + L-Alanine (R07460, EC 2.8.1.7). Catalysed by cysteine desulfurase: CPS0B_0438, CPS0B_0968.
* Octanoic acid => [Lipoyl-carrier protein E2]-N6-octanoyl-L-lysine. ATP + Octanoic acid + Lipoyl-carrier protein E2 <=> [Lipoyl-carrier protein E2]-N6-octanoyl-L-lysine + AMP + Diphosphate (R12429, EC 6.3.1.20). Catalysed by lipoate---protein ligase: CPS0B_0138, CPS0B_0391.
* 7,8-Dihydrobiopterin => Tetrahydrobiopterin. Tetrahydrobiopterin + NADP+ <=> 7,8-Dihydrobiopterin + NADPH + H+ (R11765, EC 1.5.1.3). Catalysed by dihydrofolate reductase: CPS0B_1066.
* THF-polyglutamate <=> THF-polyglutamate. ATP + THF-polyglutamate(n) + L-Glutamate <=> ADP + Orthophosphate + THF-polyglutamate(n+1) (R04241, EC 6.3.2.17). Catalysed by dihydrofolate synthase / folylpolyglutamate synthase: CPS0B_1065.

This pathway is Biosynthesis of cofactors - Chlamydia psittaci 02DC15.
KEGG pathway chi01240
Class: Pathway map

[Modules complete in this genome]
* Pyrimidine ribonucleotide biosynthesis, UMP => UDP/UTP,CDP/CTP (M00052)
* Heme biosynthesis, plants and bacteria, glutamate => heme (M00121)
* Biotin biosynthesis, pimeloyl-ACP/CoA => biotin (M00123)
